Path2Models BMID000000140851: Glycolysis / Gluconeogenesis
Organism: Bacillus amyloliquefaciens (strain FZB42)
46 reactions and 75 genes.
The model assigns no subsystems; reactions are grouped by the KEGG pathway of their KEGG reaction, so a group may be only a fragment of its pathway. Arrows are two-way because the pipeline did not curate directions.

1. D-fructose-1,6-bisphosphate D-glyceraldehyde-3-phosphate-lyase (glycerone-phosphate-forming) (MNXR2184_i), EC 4.1.2.13
   D-fructofuranose 1,6-bisphosphate(4-) <=> D-glyceraldehyde 3-phosphate + glycerone phosphate  (intracellular)
   Genes: RBAM_RS17330 or MetaCyc_GCM4_3425_MONOMER or MetaCyc_GCM4_3666_MONOMER

2. D-glyceraldehyde-3-phosphate:NAD+ oxidoreductase (phosphorylating) (MNXR2549_i), EC 1.2.1.12, 1.2.1.13, 1.2.1.59
   H(+) + NADH(2-) + 3-phosphonato-D-glyceroyl phosphate(4-) <=> D-glyceraldehyde 3-phosphate + NAD(+) + phosphate  (intracellular)
   Genes: RBAM_RS13185 or gap or MetaCyc_GCM4_2604_MONOMER or MetaCyc_GCM4_3128_MONOMER

3. D-glyceraldehyde-3-phosphate aldose-ketose-isomerase (MNXR5115_i), EC 5.3.1.1
   glycerone phosphate <=> D-glyceraldehyde 3-phosphate  (intracellular)
   Genes: tpiA or MetaCyc_GCM4_3126_MONOMER

4. D-glyceraldehyde-3-phosphate:NADP+ oxidoreductase (phosphorylating) (MNXR2550_i), EC 1.2.1.13, 1.2.1.59
   H(+) + 3-phosphonato-D-glyceroyl phosphate(4-) + NADPH <=> NADP(+) + D-glyceraldehyde 3-phosphate + phosphate  (intracellular)
   Genes: RBAM_RS13185 or gap

5. D-glyceraldehyde-3-phosphate:ferredoxin oxidoreductase (MNXR8399_i), EC 1.2.7.5, 1.2.7.6
   2 H(+) + 3-phospho-D-glycerate + 2 reduced ferredoxin <=> 2 oxidized ferredoxin + H2O + D-glyceraldehyde 3-phosphate  (intracellular)

6. pyruvate:ferredoxin 2-oxidoreductase (CoA-acetylating) (MNXR56605_i), EC 1.2.7.-, 1.2.7.1
   H(+) + CO(2) + reduced ferredoxin + acetyl-CoA(4-) <=> CoA + oxidized ferredoxin + pyruvate  (intracellular)
   Genes: acoA or acoB or RBAM_RS04205 or lpdA or pdhA or pdhB or pdhC or lpdA or lpdA

7. pyruvate:thiamin diphosphate acetaldehydetransferase (decarboxylating) (MNXR59103_i), EC 1.2.4.1, 2.2.1.6, 4.1.1.1
   H(+) + H(+) + pyruvate + Thiamine diphosphate <=> CO(2) + 2-Hydroxyethyl-ThPP  (intracellular)
   Genes: acoA or acoB or pdhA or pdhB or ilvN or ilvB or alsS or RBAM_RS04205 or lpdA or pdhC or lpdA or lpdA or MetaCyc_GCM4_1440_MONOMER or MetaCyc_GCM4_1441_MONOMER

8. R03270 (MNXR59470_i), EC 1.2.4.1
   H(+) + [Dihydrolipoyllysine-residue acetyltransferase] S-acetyldihydrolipoyllysine + Thiamine diphosphate <=> 2-Hydroxyethyl-ThPP + Enzyme N6-(lipoyl)lysine  (intracellular)
   Genes: acoA or acoB or pdhA or pdhB or RBAM_RS04205 or lpdA or pdhC or lpdA or lpdA

9. enzyme N6-(dihydrolipoyl)lysine:NAD+ oxidoreductase (MNXR60456_i), EC 1.8.1.4
   H(+) + NADH(2-) + Enzyme N6-(lipoyl)lysine <=> dihydrolipoylprotein + NAD(+)  (intracellular)
   Genes: lpdA or lpdA or lpdA or odhB or sucA or RBAM_RS11275 or bfmBAB or RBAM_RS11285 or acoA or acoB or RBAM_RS04205 or pdhA or pdhB or pdhC

10. acetyl-CoA:enzyme N6-(dihydrolipoyl)lysine S-acetyltransferase (MNXR15075_i), EC 2.3.1.12
   dihydrolipoylprotein + acetyl-CoA(4-) <=> CoA + [Dihydrolipoyllysine-residue acetyltransferase] S-acetyldihydrolipoyllysine  (intracellular)
   Genes: RBAM_RS04205 or pdhC or acoA or acoB or lpdA or pdhA or pdhB or lpdA or lpdA

11. Acetaldehyde:NAD+ oxidoreductase (MNXR657_i), EC 1.17.1.4, 1.2.1.18, 1.2.1.19, 1.2.1.21, 1.2.1.22, 1.2.1.24, 1.2.1.28, 1.2.1.3, 1.2.1.31, 1.2.1.32, 1.2.1.36, 1.2.1.39, 1.2.1.41, 1.2.1.46, 1.2.1.47, 1.2.1.48, 1.2.1.5, 1.2.1.69, 1.2.1.8, 1.5.1.12
   H2O + acetaldehyde + NAD(+) <=> 2 H(+) + NADH(2-) + acetate  (intracellular)
   Genes: yfmT or RBAM_RS09595 or RBAM_RS13460 or RBAM_RS18615 or MetaCyc_GCM4_1904_MONOMER

12. Acetate:CoA ligase (AMP-forming) (MNXR453_i), EC 6.2.1.1
   diphosphate(3-) + AMP + acetyl-CoA(4-) <=> CoA + acetate + ATP  (intracellular)
   Genes: mbcS or acsA or MetaCyc_GCM4_2678_MONOMER

13. Acetaldehyde:NADP+ oxidoreductase (MNXR658_i), EC 1.2.1.3, 1.2.1.4, 1.2.1.5
   H2O + NADP(+) + acetaldehyde <=> 2 H(+) + acetate + NADPH  (intracellular)
   Genes: yfmT or RBAM_RS09595 or RBAM_RS13460 or RBAM_RS18615

14. Acetate:CoA ligase (ADP-forming) (MNXR9724_i), EC 6.2.1.13
   CoA + acetate + ATP <=> acetyl-CoA(4-) + ADP + phosphate  (intracellular)
   Genes: mbcS or acsA

15. ethanol:NAD+ oxidoreductase (MNXR648_i), EC 1.1.1.1, 1.1.1.6, 1.1.1.71, 1.1.1.78
   H(+) + NADH(2-) + acetaldehyde <=> ethanol + NAD(+)  (intracellular)
   Genes: RBAM_RS01790 or RBAM_RS02985 or adhP or MetaCyc_GCM4_587_MONOMER

16. Ethanol:NADP+ oxidoreductase (MNXR649_i), EC 1.1.1.1, 1.1.1.184, 1.1.1.191, 1.1.1.2, 1.1.1.21, 1.1.1.215, 1.1.1.263, 1.1.1.265, 1.1.1.283, 1.1.1.71, 1.1.1.72, 1.1.1.79, 1.1.1.91
   H(+) + NADPH + acetaldehyde <=> ethanol + NADP(+)  (intracellular)
   Genes: RBAM_RS01790 or RBAM_RS02985 or adhP

17. ethanol:cytochrome c oxidoreductase (MNXR59803_i), EC 1.1.2.8
   2 H(+) + 2 ferrocytochrome c + acetaldehyde <=> 2 ferricytochrome c + ethanol  (intracellular)
   Genes: RBAM_RS01790 or RBAM_RS02985 or adhP

18. ethanol:cytochrome c oxidoreductase (MNXR61040_i), EC 1.1.2.7
   2 H(+) + 2 a reduced cytochrome cL + acetaldehyde <=> ethanol + 2 Cytochrome cL  (intracellular)
   Genes: RBAM_RS01790 or RBAM_RS02985 or adhP

19. (S)-Lactate:NAD+ oxidoreductase (MNXR3215_i), EC 1.1.1.27
   H(+) + NADH(2-) + pyruvate <=> (S)-lactate + NAD(+)  (intracellular)
   Genes: RBAM_RS01655 or MetaCyc_GCM4_327_MONOMER

20. ATP:oxaloacetate carboxy-lyase (transphosphorylating;phosphoenolpyruvate-forming) (MNXR4383_i), EC 4.1.1.49
   CO(2) + ADP + phosphoenolpyruvate <=> ATP + oxaloacetate  (intracellular)
   Genes: pckA or MetaCyc_GCM4_2756_MONOMER

21. GTP:oxaloacetate carboxy-lyase (adding GTP;phosphoenolpyruvate-forming) (MNXR55831_i), EC 4.1.1.32
   H(+) + oxaloacetate + GTP <=> CO(2) + GDP(2-) + phosphoenolpyruvate  (intracellular)
   Genes: pckA

22. ITP:oxaloacetate carboxy-lyase (adding ITP; phosphoenolpyruvate-forming) (MNXR57656_i), EC 4.1.1.32, 4.1.1.49
   H(+) + CO(2) + phosphoenolpyruvate + IDP <=> ITP(3-) + oxaloacetate  (intracellular)
   Genes: pckA

23. ATP:pyruvate 2-O-phosphotransferase (MNXR4545_i), EC 2.7.1.40
   pyruvate + ATP <=> H(+) + ADP + phosphoenolpyruvate  (intracellular)
   Genes: pyk or ndk or RBAM_RS04285 or ppsA or RBAM_RS16355 or MetaCyc_GCM4_2621_MONOMER

24. 2-phospho-D-glycerate hydro-lyase (phosphoenolpyruvate-forming) (MNXR1898_i), EC 4.2.1.11
   H2O + phosphoenolpyruvate <=> 2-phospho-D-glycerate  (intracellular)
   Genes: eno or MetaCyc_GCM4_3124_MONOMER

25. 2-Phospho-D-glycerate 2,3-phosphomutase (MNXR4195_i), EC 5.4.2.1, 5.4.2.4
   3-phospho-D-glycerate <=> 2-phospho-D-glycerate  (intracellular)
   Genes: gpmI or MetaCyc_GCM4_3125_MONOMER

26. ATP:D-fructose-6-phosphate 1-phosphotransferase (MNXR39694_i), EC 2.7.1.11
   H(+) + D-fructofuranose 1,6-bisphosphate(4-) + ADP <=> ATP + beta-D-fructofuranose 6-phosphate(2-)  (intracellular)
   Genes: pfkA or glpX or fbp or MetaCyc_GCM4_2622_MONOMER

27. D-Fructose-1,6-bisphosphate 1-phosphohydrolase (MNXR39683_i), EC 3.1.3.11
   H2O + D-fructofuranose 1,6-bisphosphate(4-) <=> beta-D-fructofuranose 6-phosphate(2-) + phosphate  (intracellular)
   Genes: glpX or fbp or pfkA or MetaCyc_GCM4_3422_MONOMER or MetaCyc_GCM4_3697_MONOMER

28. alpha-D-Glucose 6-phosphate ketol-isomerase (MNXR35757_i), EC 5.3.1.9
   beta-D-fructofuranose 6-phosphate(2-) <=> alpha-D-glucose 6-phosphate(2-)  (intracellular)
   Genes: RBAM_RS14395 or MetaCyc_GCM4_2841_MONOMER

29. Protein-N(pai)-phosphohistidine:sugar N(pai)-phosphotransferase (MNXR15133_i), EC 2.7.1.69
   2 H(+) + alpha-D-glucose 6-phosphate(2-) + Protein histidine <=> D-glucopyranose + Protein N(pi)-phospho-L-histidine  (intracellular)
   Genes: RBAM_RS10295

30. Protein-N(pai)-phosphohistidine:sugar N(pai)-phosphotransferase (MNXR15929_i), EC 2.7.1.69
   2 H(+) + arbutin 6-phosphate + Protein histidine <=> hydroquinone O-beta-D-glucopyranoside + Protein N(pi)-phospho-L-histidine  (intracellular)
   Genes: RBAM_RS04235 or RBAM_RS10295

31. Protein-N(pai)-phosphohistidine:sugar N(pai)-phosphotransferase (MNXR59641_i), EC 2.7.1.69
   2 H(+) + salicin-6-phosphate + Protein histidine <=> salicin + Protein N(pi)-phospho-L-histidine  (intracellular)
   Genes: RBAM_RS10295

32. alpha-D-Glucose 1-phosphate 1,6-phosphomutase (MNXR34277_i), EC 5.4.2.10, 5.4.2.2, 5.4.2.5, 5.4.2.6, 5.4.2.8
   alpha-D-glucose 6-phosphate(2-) <=> alpha-D-glucose 1-phosphate(2-)  (intracellular)
   Genes: RBAM_RS04840 or MetaCyc_GCM4_955_MONOMER

33. alpha-D-Glucose 6-phosphate ketol-isomerase (MNXR6501_i), EC 5.1.3.15, 5.3.1.9
   alpha-D-glucose 6-phosphate(2-) <=> beta-D-glucose 6-phosphate(2-)  (intracellular)
   Genes: RBAM_RS14395

34. D-glucose-6-phosphate aldose-ketose-isomerase (MNXR31472_i), EC 5.3.1.9
   beta-D-fructofuranose 6-phosphate(2-) <=> beta-D-glucose 6-phosphate(2-)  (intracellular)
   Genes: RBAM_RS14395 or MetaCyc_GCM4_2841_MONOMER

35. ATP:beta-D-glucose 6-phosphotransferase (MNXR5673_i), EC 2.7.1.1, 2.7.1.2
   H(+) + beta-D-glucose 6-phosphate(2-) + ADP <=> beta-D-glucose + ATP  (intracellular)
   Genes: glcK or MetaCyc_GCM4_2315_MONOMER

36. Polyphosphate:D-glucose 6-phosphotransferase (MNXR14975_i), EC 2.7.1.63
   beta-D-glucose + an oligophosphate <=> an oligophosphate + beta-D-glucose 6-phosphate(2-)  (intracellular)
   Genes: glcK

37. Polyphosphate:D-glucose 6-phosphotransferase (MNXR14977_i), EC 2.7.1.63
   an oligophosphate + alpha-D-glucose <=> an oligophosphate + alpha-D-glucose 6-phosphate(2-)  (intracellular)
   Genes: glcK

38. ATP:alpha-D-glucose 6-phosphotransferase (MNXR14890_i), EC 2.7.1.1, 2.7.1.2
   H(+) + alpha-D-glucose 6-phosphate(2-) + ADP <=> ATP + alpha-D-glucose  (intracellular)
   Genes: glcK

39. alpha-D-Glucose 6-phosphate phosphohydrolase (MNXR14892_i), EC 3.1.3.9
   H2O + alpha-D-glucose 6-phosphate(2-) <=> phosphate + alpha-D-glucose  (intracellular)
   Genes: glcK

40. ADP:D-glucose 6-phosphotransferase (MNXR18584_i), EC 2.7.1.147
   H(+) + AMP + alpha-D-glucose 6-phosphate(2-) <=> ADP + alpha-D-glucose  (intracellular)
   Genes: glcK

41. D-glucose 1-epimerase (MNXR6549_i), EC 5.1.3.3
   beta-D-glucose <=> alpha-D-glucose  (intracellular)

42. Arbutin 6-phosphate glucohydrolase (MNXR15930_i), EC 3.2.1.86
   H2O + arbutin 6-phosphate <=> hydroquinone + beta-D-glucose 6-phosphate(2-)  (intracellular)
   Genes: RBAM_RS01805 or bglA or licH or RBAM_RS18135 or bglH or MetaCyc_GCM4_1934_MONOMER or MetaCyc_GCM4_3573_MONOMER

43. Salicin 6-phosphate glucohydrolase (MNXR54928_i), EC 3.2.1.86
   H2O + salicin-6-phosphate <=> salicyl alcohol + beta-D-glucose 6-phosphate(2-)  (intracellular)
   Genes: RBAM_RS01805 or bglA or licH or RBAM_RS18135 or bglH or MetaCyc_GCM4_1934_MONOMER or MetaCyc_GCM4_3573_MONOMER

44. ADP:D-glucose 6-phosphotransferase (MNXR18585_i), EC 2.7.1.147
   H(+) + AMP + beta-D-glucose 6-phosphate(2-) <=> beta-D-glucose + ADP  (intracellular)
   Genes: glcK

45. ADP:D-fructose-6-phosphate 1-phosphotransferase (MNXR39702_i), EC 2.7.1.146
   H(+) + AMP + D-fructofuranose 1,6-bisphosphate(4-) <=> ADP + beta-D-fructofuranose 6-phosphate(2-)  (intracellular)
   Genes: pfkA or glpX or fbp

46. ATP:3-phospho-D-glycerate 1-phosphotransferase (MNXR4189_i), EC 2.7.2.3
   3-phosphonato-D-glyceroyl phosphate(4-) + ADP <=> 3-phospho-D-glycerate + ATP  (intracellular)
   Genes: RBAM_RS15830 or MetaCyc_GCM4_3127_MONOMER

Genes: RBAM_RS17330, MetaCyc_GCM4_3425_MONOMER, MetaCyc_GCM4_3666_MONOMER, yfmT, RBAM_RS09595, RBAM_RS13460, RBAM_RS18615, MetaCyc_GCM4_1904_MONOMER, RBAM_RS01790, RBAM_RS02985, adhP, MetaCyc_GCM4_587_MONOMER, acoA, acoB, pdhA, pdhB, ilvN, ilvB, alsS, RBAM_RS04205, lpdA, pdhC, MetaCyc_GCM4_1440_MONOMER, MetaCyc_GCM4_1441_MONOMER, RBAM_RS01655, MetaCyc_GCM4_327_MONOMER, pyk, ndk, RBAM_RS04285, ppsA, RBAM_RS16355, MetaCyc_GCM4_2621_MONOMER, eno, MetaCyc_GCM4_3124_MONOMER, gpmI, MetaCyc_GCM4_3125_MONOMER, RBAM_RS13185, gap, MetaCyc_GCM4_2604_MONOMER, MetaCyc_GCM4_3128_MONOMER, tpiA, MetaCyc_GCM4_3126_MONOMER, pfkA, glpX, fbp, MetaCyc_GCM4_2622_MONOMER, MetaCyc_GCM4_3422_MONOMER, MetaCyc_GCM4_3697_MONOMER, RBAM_RS10295, RBAM_RS14395, MetaCyc_GCM4_2841_MONOMER, RBAM_RS04840, MetaCyc_GCM4_955_MONOMER, glcK, MetaCyc_GCM4_2315_MONOMER, odhB, sucA, RBAM_RS11275, bfmBAB, RBAM_RS11285, RBAM_RS15830, MetaCyc_GCM4_3127_MONOMER, RBAM_RS04235, RBAM_RS01805, bglA, licH, RBAM_RS18135, bglH, MetaCyc_GCM4_1934_MONOMER, MetaCyc_GCM4_3573_MONOMER, pckA, MetaCyc_GCM4_2756_MONOMER, mbcS, acsA, MetaCyc_GCM4_2678_MONOMER